One subsystem of Path2Models BMID000000140892, a genome-scale metabolic model of Streptococcus pneumoniae (strain 70585): 66 reactions and 74 genes.
The model assigns no subsystems; reactions are grouped by the KEGG pathway of their KEGG reaction, so a group may be only a fragment of its pathway. Arrows are two-way because the pipeline did not curate directions.

- UDP + ADP <-> ATP + UMP(2-) in the intracellular. ATP:UMP phosphotransferase (EC 2.7.4.14, 2.7.4.22, 2.7.4.25, 2.7.4.4), encoded by SP70585_0983 or SP70585_1643 or MetaCyc_GH4U_965_MONOMER or MetaCyc_GH4U_1603_MONOMER.
- uracil + 5-phosphoribosyl diphosphate <-> diphosphate(3-) + UMP(2-) in the intracellular. UMP:diphosphate phospho-alpha-D-ribosyltransferase (EC 2.4.2.9), encoded by SP70585_0791 or SP70585_1341 or MetaCyc_GH4U_776_MONOMER or MetaCyc_GH4U_1309_MONOMER.
- orotate + 5-phosphoribosyl diphosphate <-> diphosphate(3-) + orotidine 5'-phosphate(3-) in the intracellular. Orotidine-5'-phosphate:diphosphate phospho-alpha-D-ribosyl-transferase (EC 2.4.2.10), encoded by SP70585_0749 or MetaCyc_GH4U_735_MONOMER.
- H(+) + orotidine 5'-phosphate(3-) <-> CO(2) + UMP(2-) in the intracellular. orotidine-5'-phosphate carboxy-lyase (UMP-forming) (EC 4.1.1.23), encoded by SP70585_0748 or MetaCyc_GH4U_734_MONOMER or MetaCyc_GH4U_2078_MONOMER.
- H(+) + ADP + UMP(2-) <-> uridine + ATP in the intracellular. ATP:uridine 5'-phosphotransferase (EC 2.7.1.48), encoded by SP70585_1258 or MetaCyc_GH4U_1228_MONOMER.
- 2 H(+) + UDP + UMP(2-) <-> UTP (3-) + uridine in the intracellular. UTP:uridine 5'-phosphotransferase (EC 2.7.1.48), encoded by SP70585_1258.
- H(+) + uridine + GTP <-> H(+) + GDP(2-) + UMP(2-) in the intracellular. GTP:uridine 5'-phosphotransferase (EC 2.7.1.48), encoded by SP70585_1258 or MetaCyc_GH4U_1228_MONOMER.
- H(+) + cytidine + GTP <-> H(+) + GDP(2-) + CMP in the intracellular. GTP:cytidine 5'-phosphotransferase (EC 2.7.1.-, 2.7.1.48), encoded by SP70585_1258.
- 2 H(+) + UMP(2-) + IDP <-> uridine + ITP(3-) in the intracellular. ITP:uridine 5'-phosphotransferase (EC 2.7.1.48), encoded by SP70585_1258.
- 2 H(+) + CMP + IDP <-> cytidine + ITP(3-) in the intracellular. ITP:cytidine 5'-phosphotransferase (EC 2.7.1.48), encoded by SP70585_1258.
- H(+) + CMP + ADP <-> ATP + cytidine in the intracellular. ATP:cytidine 5'-phosphotransferase (EC 2.7.1.-, 2.7.1.48, 2.7.1.76), encoded by SP70585_1258.
- 2 H(+) + UDP + CMP <-> UTP (3-) + cytidine in the intracellular. UTP:cytidine 5'-phosphotransferase (EC 2.7.1.48), encoded by SP70585_1258.
- H(+) + CMP + dADP <-> dATP + cytidine in the intracellular. dATP:cytidine 5'-phosphotransferase (EC 2.7.1.48), encoded by SP70585_1258.
- 2 H(+) + CMP + dGDP <-> cytidine + dGTP(3-) in the intracellular. dGTP:cytidine 5'-phosphotransferase (EC 2.7.1.48), encoded by SP70585_1258.
- 2 H(+) + dTDP + CMP <-> cytidine + dTTP(3-) in the intracellular. dTTP:cytidine 5'-phosphotransferase (EC 2.7.1.48), encoded by SP70585_1258.
- 2 H(+) + CMP + dCDP <-> cytidine + dCTP(3-) in the intracellular. dCTP:cytidine 5'-phosphotransferase (EC 2.7.1.48), encoded by SP70585_1258.
- 2 H(+) + CMP + dUDP <-> cytidine + dUTP(3-) in the intracellular. dUTP:cytidine 5'-phosphotransferase (EC 2.7.1.48), encoded by SP70585_1258.
- H(+) + H2O + cytidine <-> NH4(+) + uridine in the intracellular. Cytidine aminohydrolase (EC 3.5.4.5), encoded by SP70585_0880 or SP70585_1375 or MetaCyc_GH4U_2130_MONOMER or MetaCyc_GH4U_864_MONOMER or MetaCyc_GH4U_1342_MONOMER.
- 2 H(+) + CTP(3-) + ADP + phosphate <-> UTP (3-) + NH4(+) + ATP in the intracellular. UTP:ammonia ligase (ADP-forming) (EC 6.3.4.2), encoded by SP70585_0556.
- H(+) + H2O + dCMP(2-) <-> NH4(+) + dUMP in the intracellular. dCMP aminohydrolase (EC 3.5.4.12, 3.5.4.14), encoded by SP70585_0790 or MetaCyc_GH4U_2130_MONOMER.
- H2O + dUTP(3-) <-> H(+) + diphosphate(3-) + dUMP in the intracellular. dUTP nucleotidohydrolase (EC 3.6.1.19, 3.6.1.23), encoded by SP70585_0082 or SP70585_1935 or MetaCyc_GH4U_82_MONOMER.
- dUDP + ADP <-> dUMP + ATP in the intracellular. ATP:dUMP phosphotransferase (EC 2.7.4.14, 2.7.4.22, 2.7.4.25, 2.7.4.4, 2.7.4.9, 2.7.4.-), encoded by SP70585_0973.
- H(+) + dUMP + ADP <-> ATP + 2'-deoxyuridine in the intracellular. ATP:deoxyuridine 5'-phosphotransferase (EC 2.7.1.21, 2.7.1.76), encoded by SP70585_1057 or MetaCyc_GH4U_1037_MONOMER.
- H(+) + H2O + 2'-deoxycytidine <-> NH4(+) + 2'-deoxyuridine in the intracellular. Deoxycytidine aminohydrolase (EC 3.5.4.14, 3.5.4.5), encoded by SP70585_0880 or SP70585_1375.
- 2'-deoxyuridine + phosphate <-> uracil + 2-deoxy-alpha-D-ribose 1-phosphate(2-) in the intracellular. deoxyuridine:orthophosphate 2-deoxy-D-ribosyltransferase (EC 2.4.2.1, 2.4.2.2, 2.4.2.23, 2.4.2.4), encoded by SP70585_0868 or SP70585_0872 or MetaCyc_GH4U_862_MONOMER.
- thymidine + phosphate <-> thymine + 2-deoxy-alpha-D-ribose 1-phosphate(2-) in the intracellular. thymidine:phosphate deoxy-alpha-D-ribosyltransferase (EC 2.4.2.2, 2.4.2.4), encoded by MetaCyc_GH4U_862_MONOMER.
- H(+) + H2O + cytosine <-> NH4(+) + uracil in the intracellular. Cytosine aminohydrolase (EC 3.5.4.1), no gene assigned.
- H(+) + H2O + dCTP(3-) <-> NH4(+) + dUTP(3-) in the intracellular. dCTP aminohydrolase (EC 3.5.4.13, 3.5.4.14), no gene assigned.
- 2 H(+) + dUDP + UMP(2-) <-> uridine + dUTP(3-) in the intracellular. dUTP:uridine 5'-phosphotransferase (EC 2.7.1.48), encoded by SP70585_1258.
- thioredoxin disulfide + H2O + dUTP(3-) <-> UTP (3-) + thioredoxin in the intracellular. 2'-Deoxyuridine 5'-triphosphate:oxydized-thioredoxin 2'-oxidoreductase (EC 1.17.4.2), encoded by SP70585_0259.
- thioredoxin + UDP <-> thioredoxin disulfide + H2O + dUDP in the intracellular. 2'-Deoxyuridine 5'-diphosphate:oxidized-thioredoxin 2'-oxidoreductase (EC 1.17.4.1), encoded by SP70585_1232 or SP70585_1233 or MetaCyc_GH4U_1202_MONOMER or MetaCyc_GH4U_1203_MONOMER.
- H(+) + ATP + dUDP <-> dUTP(3-) + ADP in the intracellular. ATP:dUDP phosphotransferase (EC 2.7.4.6), encoded by SP70585_2030 or MetaCyc_GH4U_1987_MONOMER.
- H(+) + thioredoxin disulfide + NADPH <-> thioredoxin + NADP(+) in the intracellular. NADPH:oxidized-thioredoxin oxidoreductase (EC 1.6.4.5, 1.8.1.9), encoded by SP70585_1499 or SP70585_1604 or MetaCyc_GH4U_1461_MONOMER.
- thioredoxin + CTP(3-) <-> thioredoxin disulfide + H2O + dCTP(3-) in the intracellular. 2'-Deoxyuridine 5'-triphosphate:oxydized-thioredoxin 2'-oxidoreductase (EC 1.17.4.2), encoded by SP70585_0259.
- 2 H(+) + dCDP + UMP(2-) <-> uridine + dCTP(3-) in the intracellular. dCTP:uridine 5'-phosphotransferase (EC 2.7.1.48), encoded by SP70585_1258.
- H(+) + ATP + dCDP <-> dCTP(3-) + ADP in the intracellular. ATP:dCDP phosphotransferase (EC 2.7.4.6), encoded by SP70585_2030 or MetaCyc_GH4U_1987_MONOMER.
- diphosphate(3-) + DNA <-> dCTP(3-) + DNA in the intracellular. Deoxycytidine triphosphate:DNA deoxynucleotidyltransferase (DNA-directed) (EC 2.7.7.7), encoded by SP70585_0002 or SP70585_0092 or SP70585_0332 or SP70585_0808 or SP70585_0903 or SP70585_0934 or SP70585_0974 or SP70585_1034.
- diphosphate(3-) + DNA <-> dTTP(3-) + DNA in the intracellular. deoxythymidine triphosphate:DNA deoxynucleotidyltransferase (DNA-directed) (EC 2.7.7.7), encoded by SP70585_0002 or SP70585_0092 or SP70585_0332 or SP70585_0808 or SP70585_0903 or SP70585_0934 or SP70585_0974 or SP70585_1034.
- 2 H(+) + dTDP + UMP(2-) <-> uridine + dTTP(3-) in the intracellular. dTTP:uridine 5'-phosphotransferase (EC 2.7.1.48), encoded by SP70585_1258.
- H(+) + dTDP + ATP <-> dTTP(3-) + ADP in the intracellular. ATP:dTDP phosphotransferase (EC 2.7.4.6), encoded by SP70585_2030 or MetaCyc_GH4U_1987_MONOMER.
- H(+) + dADP + UMP(2-) <-> dATP + uridine in the intracellular. dATP:uridine 5'-phosphotransferase (EC 2.7.1.48), encoded by SP70585_1258.
- 2 H(+) + dGDP + UMP(2-) <-> uridine + dGTP(3-) in the intracellular. dGTP:uridine 5'-phosphotransferase (EC 2.7.1.48), encoded by SP70585_1258.
- uridine + phosphate <-> uracil + alpha-D-ribose 1-phosphate(2-) in the intracellular. Uridine:phosphate alpha-D-ribosyltransferase (EC 2.4.2.2, 2.4.2.3), encoded by MetaCyc_GH4U_862_MONOMER.
- cytidine + phosphate <-> alpha-D-ribose 1-phosphate(2-) + cytosine in the intracellular. Cytidine:orthophosphate alpha-D-ribosyltransferase (EC 2.4.2.2), encoded by SP70585_0878.
- H2O + cytidine <-> beta-D-ribose + cytosine in the intracellular. Cytidine ribohydrolase (EC 3.2.2.1, 3.2.2.3, 3.2.2.8), encoded by SP70585_0878.
- thioredoxin + CDP <-> thioredoxin disulfide + H2O + dCDP in the intracellular. 2'-Deoxycytidine diphosphate:oxidized-thioredoxin 2'-oxidoreductase (EC 1.17.4.1), encoded by SP70585_1232 or SP70585_1233.
- dCDP + ADP <-> dCMP(2-) + ATP in the intracellular. ATP:dCMP phosphotransferase (EC 2.7.4.14, 2.7.4.25, 2.7.4.-), encoded by SP70585_1643 or MetaCyc_GH4U_1603_MONOMER.
- H2O + dCDP <-> H(+) + dCMP(2-) + phosphate in the intracellular. dCDP nucleotidohydrolase (EC 3.6.1.12, 3.6.1.15, 3.6.1.19, 3.6.1.6, 3.6.1.9), encoded by SP70585_1643.
- diphosphate(3-) + A 3'-phosphopolynucleotide <-> UTP (3-) + A 3'-phosphopolynucleotide in the intracellular. UTP:RNA uridylyltransferase (EC 2.7.7.48, 2.7.7.52, 2.7.7.6), encoded by SP70585_0291 or SP70585_0554 or SP70585_1777 or SP70585_2031 or SP70585_2032.
- UDP + A 3'-phosphopolynucleotide <-> A 3'-phosphopolynucleotide + phosphate in the intracellular. polyribonucleotide:phosphate uridylyltransferase (EC 2.7.7.8), encoded by SP70585_0652.
- A 3'-phosphopolynucleotide + CTP(3-) <-> diphosphate(3-) + A 3'-phosphopolynucleotide in the intracellular. CTP:RNA cytidylyltransferase (DNA-directed) (EC 2.7.7.48, 2.7.7.6), encoded by SP70585_0291 or SP70585_0554 or SP70585_1777 or SP70585_2031 or SP70585_2032.
- CDP + A 3'-phosphopolynucleotide <-> A 3'-phosphopolynucleotide + phosphate in the intracellular. polyribonucleotide:phosphate cytidylyltransferase (EC 2.7.7.8), encoded by SP70585_0652.
- H(+) + diphosphate(3-) + UMP(2-) <-> UTP (3-) + H2O in the intracellular. Uridine triphosphate pyrophosphohydrolase (EC 3.1.3.31, 3.1.4.1, 3.6.1.19, 3.6.1.23, 3.6.1.8, 3.6.1.9), encoded by SP70585_1935.
- H(+) + UDP + ATP <-> UTP (3-) + ADP in the intracellular. ATP:UDP phosphotransferase (EC 2.7.4.6), encoded by SP70585_2030.
- 2 H(+) + CTP(3-) + ADP + L-glutamate + phosphate <-> UTP (3-) + H2O + ATP + L-glutamine zwitterion in the intracellular. UTP:L-glutamine amido-ligase (ADP-forming) (EC 6.3.4.2), encoded by SP70585_0556 or MetaCyc_GH4U_546_MONOMER.
- H2O + 2 ATP + L-glutamine zwitterion + bicarbonate <-> 2 H(+) + carbamoyl phosphate(2-) + 2 ADP + L-glutamate + phosphate in the intracellular. hydrogen-carbonate:L-glutamine amido-ligase (ADP-forming, carbamate-phosphorylating) (EC 6.3.5.5), encoded by SP70585_1338 or SP70585_1339 or MetaCyc_GH4U_907_MONOMER or MetaCyc_GH4U_1306_MONOMER or MetaCyc_GH4U_1307_MONOMER.
- H(+) + N-carbamoyl-L-aspartate(2-) + phosphate <-> carbamoyl phosphate(2-) + L-aspartate(1-) in the intracellular. carbamoyl-phosphate:L-aspartate carbamoyltransferase (EC 2.1.3.2), encoded by SP70585_1340 or MetaCyc_GH4U_1308_MONOMER.
- (6R)-5,10-methylenetetrahydrofolate + dUMP <-> dTMP + dihydrofolate(2-) in the intracellular. 5,10-Methylenetetrahydrofolate:dUMP C-methyltransferase (EC 2.1.1.45), encoded by SP70585_0728 or MetaCyc_GH4U_714_MONOMER.
- dTDP + ADP <-> dTMP + ATP in the intracellular. ATP:dTMP phosphotransferase (EC 2.7.4.12, 2.7.4.9), encoded by SP70585_0973 or MetaCyc_GH4U_957_MONOMER.
- H(+) + dTMP + ADP <-> ATP + thymidine in the intracellular. ATP:thymidine 5'-phosphotransferase (EC 2.7.1.21), encoded by SP70585_1057 or MetaCyc_GH4U_1037_MONOMER.
- orotate + succinate(2-) <-> (S)-dihydroorotate + fumarate(2-) in the intracellular. (S)-dihydroorotate:fumarate oxidoreductase (EC 1.3.98.1), encoded by SP70585_0807 or SP70585_1004 or MetaCyc_GH4U_792_MONOMER or MetaCyc_GH4U_984_MONOMER.
- H2O + (S)-dihydroorotate <-> H(+) + N-carbamoyl-L-aspartate(2-) in the intracellular. (S)-dihydroorotate amidohydrolase (EC 3.5.2.3), encoded by SP70585_1218 or MetaCyc_GH4U_1188_MONOMER.
- orotate + a quinol <-> a quinone + (S)-dihydroorotate in the intracellular. (S)-dihydroorotate:quinone oxidoreductase (EC 1.3.5.2), encoded by SP70585_0807 or SP70585_1004.
- H(+) + NADH(2-) + orotate <-> (S)-dihydroorotate + NAD(+) in the intracellular. (S)-dihydroorotate:NAD+ oxidoreductase (EC 1.3.1.14, 1.3.3.2, 1.3.99.11), encoded by SP70585_0807 or SP70585_1004 or MetaCyc_GH4U_983_MONOMER.
- H(+) + CDP + ATP <-> CTP(3-) + ADP in the intracellular. ATP:CDP phosphotransferase (EC 2.7.4.3, 2.7.4.6), encoded by SP70585_2030 or MetaCyc_GH4U_1987_MONOMER.
- CDP + ADP <-> ATP + CMP in the intracellular. ATP:CMP phosphotransferase (EC 2.7.4.14, 2.7.4.25, 2.7.4.3), encoded by SP70585_1643 or MetaCyc_GH4U_1603_MONOMER.

Subsystem: Pyrimidine metabolism